De Novo Triacylglycerol Biosynthesis TG(22:4(7Z,10Z,13Z,16Z)/22:5(4Z,7Z,10Z,13Z,16Z)/22:6(4Z,7Z,10Z,13Z,16Z,19Z)) (SMP0077103, PW078119)

Organism: Bos taurus
Category: Metabolic

Summary
A triglyceride (TG, triacylglycerol, TAG, or triacylglyceride) is an ester derived from glycerol and three fatty acids. Triglycerides are the main constituents of body fat in humans and other animals, as well as vegetable fat. They are also present in the blood to enable the bidirectional transference of adipose fat and blood glucose from the liver, and are a major component of human skin oils (Wikipedia). De novo biosynthesis of triglycerides is also known as the phosphatidic acid pathway, and it is mainly associated with the liver and adipose tissue. All membrane-localized enzymes are coloured dark green in the image. First, dihydroxyacetone phosphate (or glycerone phosphate) from glycolysis is used by the cytosolic enzyme glycerol-3-phosphate dehydrogenase [NAD(+)] to synthesize sn-glycerol 3-phosphate. Second, the mitochondrial outer membrane enzyme glycerol-3-phosphate acyltransferase esterifies an acyl-group to the sn-1 position of sn-glycerol 3-phosphate to form 1-acyl-sn-glycerol 3-phosphate (lysophosphatidic acid or LPA). The next three steps are localized to the endoplasmic reticulum membrane. The enzyme 1-acyl-sn-glycerol-3-phosphate acyltransferase converts LPA into phosphatidic acid (1,2-diacyl-sn-glycerol 3-phosphate) by esterifying an acyl-group to the sn-2 position of the glycerol backbone. Next, magnesium-dependent phosphatidate phosphatase catalyzes the conversion of phosphatidic acid into diacylglycerol. Last, the enzyme diacylglycerol O-acyltransferase synthesizes triacylglycerol from diacylglycerol and a fatty acyl-CoA.

Reactions
1. NADH + Dihydroxyacetone phosphate + Hydrogen Ion => NAD + Glycerol 3-phosphate; catalyst: Glycerol-3-phosphate dehydrogenase [NAD(+)], cytoplasmic (GPD1)
2. Glycerol 3-phosphate + Adrenoyl-CoA => Coenzyme A + LPA(22:4(7Z,10Z,13Z,16Z)/0:0); catalyst: Dihydroxyacetone phosphate acyltransferase (GNPAT)
3. Transport: LPA(22:4(7Z,10Z,13Z,16Z)/0:0) [Mitochondrial Outer Membrane] => LPA(22:4(7Z,10Z,13Z,16Z)/0:0) [Endoplasmic Reticulum Membrane]
4. Osbondoyl-CoA + LPA(22:4(7Z,10Z,13Z,16Z)/0:0) => Coenzyme A + PA(22:4(7Z,10Z,13Z,16Z)/22:5(4Z,7Z,10Z,13Z,16Z)); catalyst: 1-acyl-sn-glycerol-3-phosphate acyltransferase alpha (AGPAT1)
5. Water + PA(22:4(7Z,10Z,13Z,16Z)/22:5(4Z,7Z,10Z,13Z,16Z)) => DG(22:4(7Z,10Z,13Z,16Z)/22:5(4Z,7Z,10Z,13Z,16Z)/0:0) + Phosphate; catalyst: Lipin 1 (LPIN1)
6. DG(22:4(7Z,10Z,13Z,16Z)/22:5(4Z,7Z,10Z,13Z,16Z)/0:0) + Docosahexaenoyl-CoA => Coenzyme A + TG(22:4(7Z,10Z,13Z,16Z)/22:5(4Z,7Z,10Z,13Z,16Z)/22:6(4Z,7Z,10Z,13Z,16Z,19Z)); catalyst: Diacylglycerol O-acyltransferase 1 (DGAT1)

Linked pathways
Glycolysis via Dihydroxyacetone phosphate

Proteins
Glycerol-3-phosphate dehydrogenase [NAD(+)], cytoplasmic (GPD1, Q5EA88); Dihydroxyacetone phosphate acyltransferase (GNPAT, A4IF87); Lipin 1 (LPIN1, E1BPE8); Diacylglycerol O-acyltransferase 1 (DGAT1, Q8MK44); 1-acyl-sn-glycerol-3-phosphate acyltransferase alpha (AGPAT1, Q95JH2)

Metabolites
Adrenoyl-CoA; Coenzyme A; DG(22:4(7Z,10Z,13Z,16Z)/22:5(4Z,7Z,10Z,13Z,16Z)/0:0); Dihydroxyacetone phosphate; Docosahexaenoyl-CoA; Glycerol 3-phosphate; Hydrogen Ion; LPA(22:4(7Z,10Z,13Z,16Z)/0:0); NAD; NADH; Osbondoyl-CoA; PA(22:4(7Z,10Z,13Z,16Z)/22:5(4Z,7Z,10Z,13Z,16Z)); Phosphate; TG(22:4(7Z,10Z,13Z,16Z)/22:5(4Z,7Z,10Z,13Z,16Z)/22:6(4Z,7Z,10Z,13Z,16Z,19Z)); Water